Glycerophospholipid metabolism in Bacillus thuringiensis YBT 1518
Subsystem of EMBL GEMs Bacillus thuringiensis YBT 1518, a genome-scale metabolic model of Bacillus thuringiensis YBT 1518. It holds 97 reactions and 14 genes.
The model file names no subsystems; reactions are grouped by the subsystem or pathway that their identifiers have in BiGG, VMH, KEGG or MetaCyc, so a group may be only a fragment of its pathway.

1. 2-acyl-glycerophospho-ethanolamine acyltransferase (n-C14:1) (2AGPEAT141)
   2-Acyl-sn-glycero-3-phosphoethanolamine (n-C14:1) + ATP + Tetradecenoate (n-C14:1) => AMP + Phosphatidylethanolamine (ditetradec-7-enoyl, n-C14:1) + Diphosphate  (cytosol)

2. 2-acyl-glycerophospho-glycerol acyltransferase (n-C14:1) (2AGPGAT141)
   2-Acyl-sn-glycero-3-phosphoglycerol (n-C14:1) + ATP + Tetradecenoate (n-C14:1) => AMP + Phosphatidylglycerol (ditetradec-7-enoyl, n-C14:1) + Diphosphate  (cytosol)

3. Acyl-(acyl carrier protein):phosphate acyltransferase (C12:0) (ACPPAT120)
   Dodecanoyl-ACP (n-C12:0ACP) + H+ + Phosphate => Acyl carrier protein + Dodecanoly-phosphate (n-C12:0)  (cytosol)
   Genes: WP_000684100.1

4. Acyl-phosphate:glycerol-3-phosphate acyltransferase (C12:0) (APG3PAT120)
   Dodecanoly-phosphate (n-C12:0) + Glycerol 3-phosphate => 1-dodecanoyl-sn-glycerol 3-phosphate + H+ + Phosphate  (cytosol)
   Genes: WP_000258974.1 or WP_000610875.1

5. 1-tetradecanoyl-sn-glycerol 3-phosphate O-acyltransferase (n-C12:0) (AGPAT120), EC 2.3.1.51
   1-dodecanoyl-sn-glycerol 3-phosphate + Dodecanoyl-ACP (n-C12:0ACP) => Acyl carrier protein + 1,2-didodecanoyl-sn-glycerol 3-phosphate  (cytosol)
   Genes: WP_000616582.1

6. CDP-diacylglycerol synthetase (n-C12:0) (DASYN120), EC 2.7.7.41
   CTP + H+ + 1,2-didodecanoyl-sn-glycerol 3-phosphate => CDP-1,2-didodecanoylglycerol + Diphosphate  (cytosol)
   Genes: WP_000545129.1

7. Phosphatidylserine syntase (n-C12:0) (PSSA120), EC 2.7.8.8
   CDP-1,2-didodecanoylglycerol + L-Serine => CMP + H+ + Phosphatidylserine (didodecanoyl, n-C12:0)  (cytosol)
   Genes: WP_000285417.1

8. Phosphatidylserine decarboxylase (n-C12:0) (PSD120), EC 4.1.1.65
   H+ + Phosphatidylserine (didodecanoyl, n-C12:0) => CO2 + Phosphatidylethanolamine (didodecanoyl, n-C12:0)  (cytosol)

9. Phosphatidate phosphatase (n-C12:0) (PAPA120)
   H2O + 1,2-didodecanoyl-sn-glycerol 3-phosphate => 1,2-Diacyl-sn-glycerol (didodecanoyl, n-C12:0) + Phosphate  (cytosol)

10. Diacylglycerol kinase (n-C12:0) (DAGK120)
   1,2-Diacyl-sn-glycerol (didodecanoyl, n-C12:0) + ATP => ADP + H+ + 1,2-didodecanoyl-sn-glycerol 3-phosphate  (cytosol)
   Genes: WP_000715464.1 or WP_000977679.1

11. Acyl-(acyl carrier protein):phosphate acyltransferase (C14:0) (ACPPAT140)
   H+ + Myristoyl-ACP (n-C14:0ACP) + Phosphate => Acyl carrier protein + Tetradecanoyl-phosphate (n-C14:0)  (cytosol)
   Genes: WP_000684100.1

12. Acyl-phosphate:glycerol-3-phosphate acyltransferase (C14:0) (APG3PAT140)
   Glycerol 3-phosphate + Tetradecanoyl-phosphate (n-C14:0) => 1-tetradecanoyl-sn-glycerol 3-phosphate + H+ + Phosphate  (cytosol)
   Genes: WP_000258974.1 or WP_000610875.1

13. 1-tetradecanoyl-sn-glycerol 3-phosphate O-acyltransferase (n-C14:0) (AGPAT140), EC 2.3.1.51
   1-tetradecanoyl-sn-glycerol 3-phosphate + Myristoyl-ACP (n-C14:0ACP) => Acyl carrier protein + 1,2-ditetradecanoyl-sn-glycerol 3-phosphate  (cytosol)
   Genes: WP_000616582.1

14. CDP-diacylglycerol synthetase (n-C14:0) (DASYN140), EC 2.7.7.41
   CTP + H+ + 1,2-ditetradecanoyl-sn-glycerol 3-phosphate => CDP-1,2-ditetradecanoylglycerol + Diphosphate  (cytosol)
   Genes: WP_000545129.1

15. Phosphatidylserine syntase (n-C14:0) (PSSA140)
   CDP-1,2-ditetradecanoylglycerol + L-Serine => CMP + H+ + Phosphatidylserine (ditetradecanoyl, n-C14:0)  (cytosol)
   Genes: WP_000285417.1

16. Phosphatidylserine decarboxylase (n-C14:0) (PSD140)
   H+ + Phosphatidylserine (ditetradecanoyl, n-C14:0) => CO2 + Phosphatidylethanolamine (ditetradecanoyl, n-C14:0)  (cytosol)

17. Phosphatidate phosphatase (n-C14:0) (PAPA140)
   H2O + 1,2-ditetradecanoyl-sn-glycerol 3-phosphate => 1,2-Diacyl-sn-glycerol (ditetradecanoyl, n-C14:0) + Phosphate  (cytosol)

18. Diacylglycerol kinase (n-C14:0) (DAGK140)
   1,2-Diacyl-sn-glycerol (ditetradecanoyl, n-C14:0) + ATP => ADP + H+ + 1,2-ditetradecanoyl-sn-glycerol 3-phosphate  (cytosol)
   Genes: WP_000715464.1 or WP_000977679.1

19. Acyl-(acyl carrier protein):phosphate acyltransferase (C16:0) (ACPPAT160)
   H+ + Palmitoyl-ACP (n-C16:0ACP) + Phosphate => Acyl carrier protein + Hexadecanoyl-phosphate (n-C16:0)  (cytosol)
   Genes: WP_000684100.1

20. Acyl-phosphate:glycerol-3-phosphate acyltransferase (C16:0) (APG3PAT160)
   Glycerol 3-phosphate + Hexadecanoyl-phosphate (n-C16:0) => 1-hexadecanoyl-sn-glycerol 3-phosphate + H+ + Phosphate  (cytosol)
   Genes: WP_000258974.1 or WP_000610875.1

21. 1-hexadecanoyl-sn-glycerol 3-phosphate O-acyltransferase (n-C16:0) (AGPAT160), EC 2.3.1.51
   1-hexadecanoyl-sn-glycerol 3-phosphate + Palmitoyl-ACP (n-C16:0ACP) => Acyl carrier protein + 1,2-dihexadecanoyl-sn-glycerol 3-phosphate  (cytosol)
   Genes: WP_000616582.1

22. CDP-diacylglycerol synthetase (n-C16:0) (DASYN160), EC 2.7.7.41
   CTP + H+ + 1,2-dihexadecanoyl-sn-glycerol 3-phosphate => CDP-1,2-dihexadecanoylglycerol + Diphosphate  (cytosol)
   Genes: WP_000545129.1

23. Phosphatidylserine syntase (n-C16:0) (PSSA160), EC 2.7.8.8
   CDP-1,2-dihexadecanoylglycerol + L-Serine => CMP + H+ + Phosphatidylserine (dihexadecanoyl, n-C16:0)  (cytosol)
   Genes: WP_000285417.1

24. Phosphatidylserine decarboxylase (n-C16:0) (PSD160), EC 4.1.1.65
   H+ + Phosphatidylserine (dihexadecanoyl, n-C16:0) => CO2 + Phosphatidylethanolamine (dihexadecanoyl, n-C16:0)  (cytosol)

25. Phosphatidate phosphatase (n-C16:0) (PAPA160), EC 3.1.3.4
   H2O + 1,2-dihexadecanoyl-sn-glycerol 3-phosphate => 1,2-Diacyl-sn-glycerol (dihexadecanoyl, n-C16:0) + Phosphate  (cytosol)

26. Diacylglycerol kinase (n-C16:0) (DAGK160), EC 2.7.1.107
   1,2-Diacyl-sn-glycerol (dihexadecanoyl, n-C16:0) + ATP => ADP + H+ + 1,2-dihexadecanoyl-sn-glycerol 3-phosphate  (cytosol)
   Genes: WP_000715464.1 or WP_000977679.1

27. Acyl-(acyl carrier protein):phosphate acyltransferase (C16:1) (ACPPAT161)
   H+ + Cis-hexadec-9-enoyl-[acyl-carrier protein] (n-C16:1) + Phosphate => Acyl carrier protein + Hexadecanoyl-phosphate (n-C16:1)  (cytosol)
   Genes: WP_000684100.1

28. Acyl-phosphate:glycerol-3-phosphate acyltransferase (C16:1) (APG3PAT161)
   Glycerol 3-phosphate + Hexadecanoyl-phosphate (n-C16:1) => 1-hexadec-9-enoyl-sn-glycerol 3-phosphate + H+ + Phosphate  (cytosol)
   Genes: WP_000258974.1 or WP_000610875.1

29. 1-hexadec-7-enoyl-sn-glycerol 3-phosphate O-acyltransferase (n-C16:1) (AGPAT161), EC 2.3.1.51
   1-hexadec-9-enoyl-sn-glycerol 3-phosphate + Cis-hexadec-9-enoyl-[acyl-carrier protein] (n-C16:1) => Acyl carrier protein + 1,2-dihexadec-9-enoyl-sn-glycerol 3-phosphate  (cytosol)
   Genes: WP_000616582.1

30. CDP-diacylglycerol synthetase (n-C16:1) (DASYN161), EC 2.7.7.41
   CTP + H+ + 1,2-dihexadec-9-enoyl-sn-glycerol 3-phosphate => CDP-1,2-dihexadec-9-enoylglycerol + Diphosphate  (cytosol)
   Genes: WP_000545129.1

31. Phosphatidylserine syntase (n-C16:1) (PSSA161), EC 2.7.8.8
   CDP-1,2-dihexadec-9-enoylglycerol + L-Serine => CMP + H+ + Phosphatidylserine (dihexadec-9-enoyl, n-C16:1)  (cytosol)
   Genes: WP_000285417.1

32. Phosphatidylserine decarboxylase (n-C16:1) (PSD161), EC 4.1.1.65
   H+ + Phosphatidylserine (dihexadec-9-enoyl, n-C16:1) => CO2 + Phosphatidylethanolamine (dihexadec-9enoyl, n-C16:1)  (cytosol)

33. Phosphatidate phosphatase (n-C16:1) (PAPA161)
   H2O + 1,2-dihexadec-9-enoyl-sn-glycerol 3-phosphate => 1,2-Diacyl-sn-glycerol (dihexadec-9-enoyl, n-C16:1) + Phosphate  (cytosol)

34. Diacylglycerol kinase (n-C16:1) (DAGK161)
   1,2-Diacyl-sn-glycerol (dihexadec-9-enoyl, n-C16:1) + ATP => ADP + H+ + 1,2-dihexadec-9-enoyl-sn-glycerol 3-phosphate  (cytosol)
   Genes: WP_000715464.1 or WP_000977679.1

35. Acyl-(acyl carrier protein):phosphate acyltransferase (C18:0) (ACPPAT180)
   H+ + Octadecanoyl-ACP (n-C18:0ACP) + Phosphate => Acyl carrier protein + Octadecanoyl-phosphate (n-C18:0)  (cytosol)
   Genes: WP_000684100.1

36. Acyl-phosphate:glycerol-3-phosphate acyltransferase (C18:0) (APG3PAT180)
   Glycerol 3-phosphate + Octadecanoyl-phosphate (n-C18:0) => 1-octadecanoyl-sn-glycerol 3-phosphate + H+ + Phosphate  (cytosol)
   Genes: WP_000258974.1 or WP_000610875.1

37. 1-octadecanoyl-sn-glycerol 3-phosphate O-acyltransferase (n-C18:0) (AGPAT180), EC 2.3.1.51
   1-octadecanoyl-sn-glycerol 3-phosphate + Octadecanoyl-ACP (n-C18:0ACP) => Acyl carrier protein + 1,2-dioctadecanoyl-sn-glycerol 3-phosphate  (cytosol)
   Genes: WP_000616582.1

38. CDP-diacylglycerol synthetase (n-C18:0) (DASYN180), EC 2.7.7.41
   CTP + H+ + 1,2-dioctadecanoyl-sn-glycerol 3-phosphate => CDP-1,2-dioctadecanoylglycerol + Diphosphate  (cytosol)
   Genes: WP_000545129.1

39. Phosphatidylserine syntase (n-C18:0) (PSSA180), EC 2.7.8.8
   CDP-1,2-dioctadecanoylglycerol + L-Serine => CMP + H+ + Phosphatidylserine (dioctadecanoyl, n-C18:0)  (cytosol)
   Genes: WP_000285417.1

40. Phosphatidylserine decarboxylase (n-C18:0) (PSD180), EC 4.1.1.65
   H+ + Phosphatidylserine (dioctadecanoyl, n-C18:0) => CO2 + Phosphatidylethanolamine (dioctadecanoyl, n-C18:0)  (cytosol)

41. Acyl-(acyl carrier protein):phosphate acyltransferase (C18:1) (ACPPAT181)
   H+ + Cis-octadec-11-enoyl-[acyl-carrier protein] (n-C18:1) + Phosphate => Acyl carrier protein + Octadecanoyl-phosphate (n-C18:1)  (cytosol)
   Genes: WP_000684100.1

42. Acyl-phosphate:glycerol-3-phosphate acyltransferase (C18:1) (APG3PAT181)
   Glycerol 3-phosphate + Octadecanoyl-phosphate (n-C18:1) => 1-octadec-11-enoyl-sn-glycerol 3-phosphate + H+ + Phosphate  (cytosol)
   Genes: WP_000258974.1 or WP_000610875.1

43. 1-octadec-7-enoyl-sn-glycerol 3-phosphate O-acyltransferase (n-C18:1) (AGPAT181), EC 2.3.1.51
   1-octadec-11-enoyl-sn-glycerol 3-phosphate + Cis-octadec-11-enoyl-[acyl-carrier protein] (n-C18:1) => Acyl carrier protein + 1,2-dioctadec-11-enoyl-sn-glycerol 3-phosphate  (cytosol)
   Genes: WP_000616582.1

44. CDP-diacylglycerol synthetase (n-C18:1) (DASYN181), EC 2.7.7.41
   CTP + H+ + 1,2-dioctadec-11-enoyl-sn-glycerol 3-phosphate => CDP-1,2-dioctadec-11-enoylglycerol + Diphosphate  (cytosol)
   Genes: WP_000545129.1

45. Phosphatidylglycerol synthase (n-C18:1) (PGSA181), EC 2.7.8.5
   CDP-1,2-dioctadec-11-enoylglycerol + Glycerol 3-phosphate => CMP + H+ + Phosphatidylglycerophosphate (dioctadec-11-enoyl, n-C18:1)  (cytosol)

46. Phosphatidylglycerol phosphate phosphatase (n-C18:1) (PGPP181), EC 3.1.3.27
   H2O + Phosphatidylglycerophosphate (dioctadec-11-enoyl, n-C18:1) => Phosphatidylglycerol (dioctadec-11-enoyl, n-C18:1) + Phosphate  (cytosol)

47. Phosphatidylserine syntase (n-C18:1) (PSSA181), EC 2.7.8.8
   CDP-1,2-dioctadec-11-enoylglycerol + L-Serine => CMP + H+ + Phosphatidylserine (dioctadec-11-enoyl, n-C18:1)  (cytosol)
   Genes: WP_000285417.1

48. Phosphatidylserine decarboxylase (n-C18:1) (PSD181), EC 4.1.1.65
   H+ + Phosphatidylserine (dioctadec-11-enoyl, n-C18:1) => CO2 + Phosphatidylethanolamine (dioctadec-11-enoyl, n-C18:1)  (cytosol)

49. Diacylglycerol kinase (n-C14:1) (DAGK141)
   1,2-Diacyl-sn-glycerol (ditetradec-7-enoyl, n-C14:1) + ATP => ADP + H+ + 1,2-ditetradec-7-enoyl-sn-glycerol 3-phosphate  (cytosol)
   Genes: WP_000977679.1

50. Diacylglycerol kinase (n-C18:0) (DAGK180)
   1,2-Diacyl-sn-glycerol (dioctadecanoyl, n-C18:0) + ATP => ADP + H+ + 1,2-dioctadecanoyl-sn-glycerol 3-phosphate  (cytosol)
   Genes: WP_000715464.1 or WP_000977679.1

51. Diacylglycerol kinase (n-C18:1) (DAGK181)
   1,2-Diacyl-sn-glycerol (dioctadec-11-enoyl, n-C18:1) + ATP => ADP + H+ + 1,2-dioctadec-11-enoyl-sn-glycerol 3-phosphate  (cytosol)
   Genes: WP_000715464.1 or WP_000977679.1

52. Lysophospholipase L2 (2-acylglycerophosphotidate, n-C12:0) (LPLIPAL2A120), EC 3.1.1.5
   2-dodecanoyl-sn-glycerol 3-phosphate + H2O => Dodecanoate (n-C12:0) + Glycerol 3-phosphate + 2 H+  (cytosol)

53. 2-acyl-glycerophospho-glycerol acyltransferase (n-C12:0) (2AGPGAT120)
   2-Acyl-sn-glycero-3-phosphoglycerol (n-C12:0) + ATP + Dodecanoate (n-C12:0) => AMP + Phosphatidylglycerol (didodecanoyl, n-C12:0) + Diphosphate  (cytosol)

54. Glycerol-3-phosphate acyltransferase (C12:0) (G3PAT120), EC 2.3.1.15
   Dodecanoyl-ACP (n-C12:0ACP) + Glycerol 3-phosphate => 1-dodecanoyl-sn-glycerol 3-phosphate + Acyl carrier protein  (cytosol)
   Genes: WP_000684100.1

55. Glycerol-3-phosphate acyltransferase (C14:0) (G3PAT140), EC 2.3.1.15
   Glycerol 3-phosphate + Myristoyl-ACP (n-C14:0ACP) => 1-tetradecanoyl-sn-glycerol 3-phosphate + Acyl carrier protein  (cytosol)
   Genes: WP_000684100.1

56. Glycerol-3-phosphate acyltransferase (C16:0) (G3PAT160), EC 2.3.1.15
   Glycerol 3-phosphate + Palmitoyl-ACP (n-C16:0ACP) => 1-hexadecanoyl-sn-glycerol 3-phosphate + Acyl carrier protein  (cytosol)
   Genes: WP_000258974.1 or WP_000684100.1

57. Glycerol-3-phosphate acyltransferase (C16:1) (G3PAT161), EC 2.3.1.15
   Glycerol 3-phosphate + Cis-hexadec-9-enoyl-[acyl-carrier protein] (n-C16:1) => 1-hexadec-9-enoyl-sn-glycerol 3-phosphate + Acyl carrier protein  (cytosol)
   Genes: WP_000258974.1 or WP_000684100.1

58. Glycerol-3-phosphate acyltransferase (C18:0) (G3PAT180), EC 2.3.1.15
   Glycerol 3-phosphate + Octadecanoyl-ACP (n-C18:0ACP) => 1-octadecanoyl-sn-glycerol 3-phosphate + Acyl carrier protein  (cytosol)
   Genes: WP_000258974.1 or WP_000684100.1

59. Glycerol-3-phosphate acyltransferase (C18:1) (G3PAT181), EC 2.3.1.15
   Glycerol 3-phosphate + Cis-octadec-11-enoyl-[acyl-carrier protein] (n-C18:1) => 1-octadec-11-enoyl-sn-glycerol 3-phosphate + Acyl carrier protein  (cytosol)
   Genes: WP_000258974.1 or WP_000684100.1

60. Glycerol-3-phosphate dehydrogenase (NAD) (G3PD1), EC 1.1.1.94
   Glycerol 3-phosphate + NAD+ <=> Dihydroxyacetone phosphate + H+ + NADH  (cytosol)
   Genes: WP_000161783.1

61. Glycerol 3 phosphate dehydrogenase  menaquinone 7 (G3PD4)
   Glycerol 3-phosphate + Menaquinone 7 => Dihydroxyacetone phosphate + Menaquinol 7  (cytosol)
   Genes: WP_000672829.1

62. Lysophospholipase L2 (2-acylglycerophosphotidate, n-C14:0) (LPLIPAL2A140), EC 3.1.1.5
   2-tetradecanoyl-sn-glycerol 3-phosphate + H2O => Glycerol 3-phosphate + 2 H+ + Tetradecanoate (n-C14:0)  (cytosol)

63. 2-acyl-glycerophospho-glycerol acyltransferase (n-C14:0) (2AGPGAT140)
   2-Acyl-sn-glycero-3-phosphoglycerol (n-C14:0) + ATP + Tetradecanoate (n-C14:0) => AMP + Phosphatidylglycerol (ditetradecanoyl, n-C14:0) + Diphosphate  (cytosol)

64. Lysophospholipase L2 (2-acylglycerophosphotidate, n-C16:0) (LPLIPAL2A160), EC 3.1.1.5
   2-hexadecanoyl-sn-glycerol 3-phosphate + H2O => Glycerol 3-phosphate + 2 H+ + Hexadecanoate (n-C16:0)  (cytosol)

65. 2-acyl-glycerophospho-glycerol acyltransferase (n-C16:0) (2AGPGAT160)
   2-Acyl-sn-glycero-3-phosphoglycerol (n-C16:0) + ATP + Hexadecanoate (n-C16:0) => AMP + Phosphatidylglycerol (dihexadecanoyl, n-C16:0) + Diphosphate  (cytosol)

66. Lysophospholipase L2 (2-acylglycerophosphotidate, n-C16:1) (LPLIPAL2A161)
   2-hexadec-9-enoyl-sn-glycerol 3-phosphate + H2O => Glycerol 3-phosphate + 2 H+ + Hexadecenoate (n-C16:1)  (cytosol)

67. 2-acyl-glycerophospho-glycerol acyltransferase (n-C16:1) (2AGPGAT161)
   2-Acyl-sn-glycero-3-phosphoglycerol (n-C16:1) + ATP + Hexadecenoate (n-C16:1) => AMP + Phosphatidylglycerol (dihexadec-9-enoyl, n-C16:1) + Diphosphate  (cytosol)

68. Lysophospholipase L2 (2-acylglycerophosphoethanolamine, n-C12:0) (LPLIPAL2E120)
   2-Acyl-sn-glycero-3-phosphoethanolamine (n-C12:0) + H2O => Dodecanoate (n-C12:0) + Sn-Glycero-3-phosphoethanolamine + H+  (cytosol)

69. Glycerophosphodiester phosphodiesterase (Glycerophosphoethanolamine) (GPDDA2), EC 3.1.4.46
   Sn-Glycero-3-phosphoethanolamine + H2O => Ethanolamine + Glycerol 3-phosphate + H+  (cytosol)
   Genes: WP_000042784.1 or WP_001226345.1 or WP_023521026.1

70. Lysophospholipase L2 (2-acylglycerophosphoethanolamine, n-C14:0) (LPLIPAL2E140)
   2-Acyl-sn-glycero-3-phosphoethanolamine (n-C14:0) + H2O => Sn-Glycero-3-phosphoethanolamine + H+ + Tetradecanoate (n-C14:0)  (cytosol)

71. Lysophospholipase L2 (2-acylglycerophosphoethanolamine, n-C16:0) (LPLIPAL2E160), EC 3.1.1.5
   2-Acyl-sn-glycero-3-phosphoethanolamine (n-C16:0) + H2O => Sn-Glycero-3-phosphoethanolamine + H+ + Hexadecanoate (n-C16:0)  (cytosol)
   Genes: WP_000267421.1

72. Lysophospholipase L2 (2-acylglycerophosphoethanolamine, n-C16:1) (LPLIPAL2E161)
   2-Acyl-sn-glycero-3-phosphoethanolamine (n-C16:1) + H2O => Sn-Glycero-3-phosphoethanolamine + H+ + Hexadecenoate (n-C16:1)  (cytosol)

73. Lysophospholipase L2 (2-acylglycerophosphoethanolamine, n-C18:0) (LPLIPAL2E180), EC 3.1.1.5
   2-Acyl-sn-glycero-3-phosphoethanolamine (n-C18:0) + H2O => Sn-Glycero-3-phosphoethanolamine + H+ + Octadecanoate (n-C18:0)  (cytosol)
   Genes: WP_000267421.1

74. 2-acyl-glycerophospho-glycerol acyltransferase (n-C18:0) (2AGPGAT180)
   2-Acyl-sn-glycero-3-phosphoglycerol (n-C18:0) + ATP + Octadecanoate (n-C18:0) => AMP + Phosphatidylglycerol (dioctadecanoyl, n-C18:0) + Diphosphate  (cytosol)

75. Lysophospholipase L2 (2-acylglycerophosphoethanolamine, n-C18:1) (LPLIPAL2E181)
   2-Acyl-sn-glycero-3-phosphoethanolamine (n-C18:1) + H2O => Sn-Glycero-3-phosphoethanolamine + H+ + Octadecenoate (n-C18:1)  (cytosol)

76. Lysophospholipase L2 (2-acylglycerophosphoglycerol, n-C18:1) (LPLIPAL2G181)
   2-Acyl-sn-glycero-3-phosphoglycerol (n-C18:1) + H2O => Glycerophosphoglycerol + H+ + Octadecenoate (n-C18:1)  (cytosol)

77. Glycerophosphodiester phosphodiesterase (Glycerophosphoglycerol) (GPDDA4), EC 3.1.4.46
   Glycerophosphoglycerol + H2O => Glycerol + Glycerol 3-phosphate + H+  (cytosol)
   Genes: WP_000042784.1 or WP_001226345.1 or WP_023521026.1

78. Phosphatidate phosphatase (periplasmic, n-C14:1) (PAPA141pp)
   H2O + 1,2-ditetradec-7-enoyl-sn-glycerol 3-phosphate => 1,2-Diacyl-sn-glycerol (ditetradec-7-enoyl, n-C14:1) + Phosphate  (periplasm)

79. Phosphatidate phosphatase (periplasmic, n-C18:0) (PAPA180pp)
   H2O + 1,2-dioctadecanoyl-sn-glycerol 3-phosphate => 1,2-Diacyl-sn-glycerol (dioctadecanoyl, n-C18:0) + Phosphate  (periplasm)

80. Phosphatidate phosphatase (periplasmic, n-C18:1) (PAPA181pp)
   H2O + 1,2-dioctadec-11-enoyl-sn-glycerol 3-phosphate => 1,2-Diacyl-sn-glycerol (dioctadec-11-enoyl, n-C18:1) + Phosphate  (periplasm)

81. Phospholipase A1 (phosphatidate, n-C12:0) (periplasm) (PLIPA1A120pp), EC 3.1.1.32
   H2O + 1,2-didodecanoyl-sn-glycerol 3-phosphate => 2-dodecanoyl-sn-glycerol 3-phosphate + Dodecanoate (n-C12:0)  (periplasm)

82. Phospholipase A1 (phosphatidate, n-C14:0) (periplasm) (PLIPA1A140pp), EC 3.1.1.32
   H2O + 1,2-ditetradecanoyl-sn-glycerol 3-phosphate => 2-tetradecanoyl-sn-glycerol 3-phosphate + Tetradecanoate (n-C14:0)  (periplasm)

83. Phospholipase A1 (phosphatidate, n-C16:0) (periplasm) (PLIPA1A160pp), EC 3.1.1.32
   H2O + 1,2-dihexadecanoyl-sn-glycerol 3-phosphate => 2-hexadecanoyl-sn-glycerol 3-phosphate + Hexadecanoate (n-C16:0)  (periplasm)

84. Phospholipase A1 (phosphatidate, n-C16:1) (periplasm) (PLIPA1A161pp)
   H2O + 1,2-dihexadec-9-enoyl-sn-glycerol 3-phosphate => 2-hexadec-9-enoyl-sn-glycerol 3-phosphate + Hexadecenoate (n-C16:1)  (periplasm)

85. Phospholipase A1 (phosphatidylethanolamine, n-C12:0) (periplasm) (PLIPA1E120pp)
   H2O + Phosphatidylethanolamine (didodecanoyl, n-C12:0) => 2-Acyl-sn-glycero-3-phosphoethanolamine (n-C12:0) + Dodecanoate (n-C12:0) + H+  (periplasm)

86. Phospholipase A1 (phosphatidylethanolamine, n-C14:0) (periplasm) (PLIPA1E140pp)
   H2O + Phosphatidylethanolamine (ditetradecanoyl, n-C14:0) => 2-Acyl-sn-glycero-3-phosphoethanolamine (n-C14:0) + H+ + Tetradecanoate (n-C14:0)  (periplasm)

87. Phospholipase A1 (phosphatidylethanolamine, n-C14:1) (periplasm) (PLIPA1E141pp)
   H2O + Phosphatidylethanolamine (ditetradec-7-enoyl, n-C14:1) => 2-Acyl-sn-glycero-3-phosphoethanolamine (n-C14:1) + H+ + Tetradecenoate (n-C14:1)  (periplasm)

88. Phospholipase A1 (phosphatidylethanolamine, n-C16:0) (periplasm) (PLIPA1E160pp), EC 3.1.1.32
   H2O + Phosphatidylethanolamine (dihexadecanoyl, n-C16:0) => 2-Acyl-sn-glycero-3-phosphoethanolamine (n-C16:0) + H+ + Hexadecanoate (n-C16:0)  (periplasm)

89. Phospholipase A1 (phosphatidylethanolamine, n-C16:1) (periplasm) (PLIPA1E161pp)
   H2O + Phosphatidylethanolamine (dihexadec-9enoyl, n-C16:1) => 2-Acyl-sn-glycero-3-phosphoethanolamine (n-C16:1) + H+ + Hexadecenoate (n-C16:1)  (periplasm)

90. Phospholipase A1 (phosphatidylethanolamine, n-C18:1) (periplasm) (PLIPA1E181pp)
   H2O + Phosphatidylethanolamine (dioctadec-11-enoyl, n-C18:1) => 2-Acyl-sn-glycero-3-phosphoethanolamine (n-C18:1) + H+ + Octadecenoate (n-C18:1)  (periplasm)

91. Phospholipase A1 (phosphatidylglycerol, n-C12:0) (periplasm) (PLIPA1G120pp)
   H2O + Phosphatidylglycerol (didodecanoyl, n-C12:0) => 2-Acyl-sn-glycero-3-phosphoglycerol (n-C12:0) + Dodecanoate (n-C12:0) + H+  (periplasm)

92. Phospholipase A1 (phosphatidylglycerol, n-C14:0) (periplasm) (PLIPA1G140pp)
   H2O + Phosphatidylglycerol (ditetradecanoyl, n-C14:0) => 2-Acyl-sn-glycero-3-phosphoglycerol (n-C14:0) + H+ + Tetradecanoate (n-C14:0)  (periplasm)

93. Phospholipase A1 (phosphatidylglycerol, n-C14:1) (periplasm) (PLIPA1G141pp)
   H2O + Phosphatidylglycerol (ditetradec-7-enoyl, n-C14:1) => 2-Acyl-sn-glycero-3-phosphoglycerol (n-C14:1) + H+ + Tetradecenoate (n-C14:1)  (periplasm)

94. Phospholipase A1 (phosphatidylglycerol, n-C16:0) (periplasm) (PLIPA1G160pp)
   H2O + Phosphatidylglycerol (dihexadecanoyl, n-C16:0) => 2-Acyl-sn-glycero-3-phosphoglycerol (n-C16:0) + H+ + Hexadecanoate (n-C16:0)  (periplasm)

95. Phospholipase A1 (phosphatidylglycerol, n-C16:1) (periplasm) (PLIPA1G161pp)
   H2O + Phosphatidylglycerol (dihexadec-9-enoyl, n-C16:1) => 2-Acyl-sn-glycero-3-phosphoglycerol (n-C16:1) + H+ + Hexadecenoate (n-C16:1)  (periplasm)

96. Phospholipase A1 (phosphatidylglycerol, n-C18:0) (periplasm) (PLIPA1G180pp)
   H2O + Phosphatidylglycerol (dioctadecanoyl, n-C18:0) => 2-Acyl-sn-glycero-3-phosphoglycerol (n-C18:0) + H+ + Octadecanoate (n-C18:0)  (periplasm)

97. Phospholipase A1 (phosphatidylglycerol, n-C18:1) (periplasm) (PLIPA1G181pp)
   H2O + Phosphatidylglycerol (dioctadec-11-enoyl, n-C18:1) => 2-Acyl-sn-glycero-3-phosphoglycerol (n-C18:1) + H+ + Octadecenoate (n-C18:1)  (periplasm)

Genes: WP_000684100.1, WP_000616582.1, WP_000258974.1, WP_000610875.1, WP_000715464.1, WP_000977679.1, WP_000545129.1, WP_000161783.1, WP_000672829.1, WP_000042784.1, WP_001226345.1, WP_023521026.1, WP_000267421.1, WP_000285417.1